# Carbon metabolism - Paraburkholderia phytofirmans OLGA172
KEGG pathway buz01200
Organism: Paraburkholderia phytofirmans OLGA172 (Prokaryotes > Bacteria > Betaproteobacteria > Paraburkholderia)
Projected from a reference pathway through KEGG orthologs, so not all of it need apply to this organism.
Class: Pathway map

Pentose phosphate pathway (Pentose phosphate cycle) (module M00004, complete in this genome)
1) beta-D-Glucose 6-phosphate => D-Glucono-1,5-lactone 6-phosphate. beta-D-Glucose 6-phosphate + NADP+ <=> D-Glucono-1,5-lactone 6-phosphate + NADPH + H+ (R02736, EC 1.1.1.363, 1.1.1.49). Catalysed by glucose-6-phosphate 1-dehydrogenase: AYM40_03900, AYM40_24635, AYM40_34810. Alternatively: beta-D-Glucose 6-phosphate + NAD+ <=> D-Glucono-1,5-lactone 6-phosphate + NADH + H+ (R10907, EC 1.1.1.363). Catalysed by glucose-6-phosphate 1-dehydrogenase: AYM40_03900, AYM40_24635, AYM40_34810.
2) D-Glucono-1,5-lactone 6-phosphate => 6-Phospho-D-gluconate. D-Glucono-1,5-lactone 6-phosphate + H2O <=> 6-Phospho-D-gluconate (R02035, EC 3.1.1.31). Catalysed by 6-phosphogluconolactonase: AYM40_03895; 6-phosphogluconolactonase: AYM40_04510.
3) 6-Phospho-D-gluconate => D-Ribulose 5-phosphate. 6-Phospho-D-gluconate + NADP+ <=> D-Ribulose 5-phosphate + CO2 + NADPH + H+ (R01528, EC 1.1.1.44). Catalysed by 6-phosphogluconate dehydrogenase: AYM40_27010, AYM40_31430. Alternatively: 6-Phospho-D-gluconate + NAD+ <=> D-Ribulose 5-phosphate + CO2 + NADH + H+ (R10221, EC 1.1.1.343). Catalysed by 6-phosphogluconate dehydrogenase: AYM40_27010, AYM40_31430.
4) D-Ribulose 5-phosphate <=> D-Xylulose 5-phosphate (R01529, EC 5.1.3.1). Catalysed by ribulose-phosphate 3-epimerase: AYM40_18265.
5) From the product of step 3: D-Ribulose 5-phosphate <=> D-Ribose 5-phosphate. D-Ribose 5-phosphate <=> D-Ribulose 5-phosphate (R01056, EC 5.3.1.6). Catalysed by ribose 5-phosphate isomerase A: AYM40_11780.
6) D-Ribose 5-phosphate + D-Xylulose 5-phosphate <=> Sedoheptulose 7-phosphate + D-Glyceraldehyde 3-phosphate. Sedoheptulose 7-phosphate + D-Glyceraldehyde 3-phosphate <=> D-Ribose 5-phosphate + D-Xylulose 5-phosphate (R01641, EC 2.2.1.1). Catalysed by transketolase: AYM40_03160, AYM40_03165, AYM40_04755, AYM40_04760, AYM40_17670, AYM40_27045, AYM40_34245, AYM40_34265, AYM40_34270.
7) Sedoheptulose 7-phosphate + D-Glyceraldehyde 3-phosphate <=> D-Erythrose 4-phosphate + D-Fructose 6-phosphate (R08575, EC 2.2.1.2). Catalysed by transaldolase: AYM40_04445.
8) D-Erythrose 4-phosphate + D-Xylulose 5-phosphate <=> D-Fructose 6-phosphate + D-Glyceraldehyde 3-phosphate. D-Fructose 6-phosphate + D-Glyceraldehyde 3-phosphate <=> D-Erythrose 4-phosphate + D-Xylulose 5-phosphate (R01067, EC 2.2.1.1). Catalysed by transketolase: AYM40_03160, AYM40_03165, AYM40_04755, AYM40_04760, AYM40_17670, AYM40_27045, AYM40_34245, AYM40_34265, AYM40_34270.
9) D-Fructose 6-phosphate <=> alpha-D-Glucose 6-phosphate. alpha-D-Glucose 6-phosphate <=> D-Fructose 6-phosphate (R13199, EC 5.3.1.9). Catalysed by glucose-6-phosphate isomerase: AYM40_11030.
10) alpha-D-Glucose 6-phosphate <=> beta-D-Glucose 6-phosphate (R02739, EC 5.3.1.9). Catalysed by glucose-6-phosphate isomerase: AYM40_11030.

Glycolysis (Embden-Meyerhof pathway), glucose => pyruvate (module M00001, complete in this genome)
1) alpha-D-Glucose => alpha-D-Glucose 6-phosphate. ATP + alpha-D-Glucose <=> ADP + alpha-D-Glucose 6-phosphate (R01786, EC 2.7.1.2). Catalysed by glucokinase: AYM40_03890. Alternatively: Polyphosphate + alpha-D-Glucose <=> Polyphosphate + alpha-D-Glucose 6-phosphate (R02189, EC 2.7.1.63). Catalysed by polyphosphate glucokinase: AYM40_34805.
2) alpha-D-Glucose 6-phosphate <=> D-Fructose 6-phosphate. Reaction R13199 (AYM40_11030), as in step 9 of module M00004.
3) D-Fructose 6-phosphate => D-Fructose 1,6-bisphosphate. ATP + D-Fructose 6-phosphate <=> ADP + D-Fructose 1,6-bisphosphate (R00756, EC 2.7.1.11). Catalysed by 6-phosphofructokinase 2: AYM40_35740.
4) D-Fructose 1,6-bisphosphate <=> Glycerone phosphate + D-Glyceraldehyde 3-phosphate (R01068, EC 4.1.2.13). Catalysed by fructose-bisphosphate aldolase, class I: AYM40_34540; fructose-bisphosphate aldolase, class II: AYM40_17030.
5) Glycerone phosphate <=> D-Glyceraldehyde 3-phosphate. D-Glyceraldehyde 3-phosphate <=> Glycerone phosphate (R01015, EC 5.3.1.1). Catalysed by triosephosphate isomerase (TIM): AYM40_05170.
6) D-Glyceraldehyde 3-phosphate <=> 3-Phospho-D-glyceroyl phosphate. D-Glyceraldehyde 3-phosphate + Orthophosphate + NAD+ <=> 3-Phospho-D-glyceroyl phosphate + NADH + H+ (R01061, EC 1.2.1.12). Catalysed by glyceraldehyde 3-phosphate dehydrogenase (phosphorylating): gapA (AYM40_17665).
7) 3-Phospho-D-glyceroyl phosphate <=> 3-Phospho-D-glycerate. ATP + 3-Phospho-D-glycerate <=> ADP + 3-Phospho-D-glyceroyl phosphate (R01512, EC 2.7.2.3). Catalysed by phosphoglycerate kinase: AYM40_17040.
8) 3-Phospho-D-glycerate <=> 2-Phospho-D-glycerate. 2-Phospho-D-glycerate <=> 3-Phospho-D-glycerate (R01518, EC 5.4.2.11). Catalysed by 2,3-bisphosphoglycerate-dependent phosphoglycerate mutase: gpmA (AYM40_01410); 2,3-bisphosphoglycerate-dependent phosphoglycerate mutase: AYM40_17455.
9) 2-Phospho-D-glycerate <=> Phosphoenolpyruvate. 2-Phospho-D-glycerate <=> Phosphoenolpyruvate + H2O (R00658, EC 4.2.1.11). Catalysed by enolase 1/2/3: eno (AYM40_13270).
10) Phosphoenolpyruvate => Pyruvate. ATP + Pyruvate <=> ADP + Phosphoenolpyruvate (R00200, EC 2.7.1.40). Catalysed by pyruvate kinase: AYM40_17035.

Citrate cycle (TCA cycle, Krebs cycle) (module M00009, complete in this genome)
1) Acetyl-CoA + Oxaloacetate <=> Citrate. Citrate + CoA <=> Acetyl-CoA + H2O + Oxaloacetate (R00351, EC 2.3.3.1, 2.3.3.5). Catalysed by citrate synthase: gltA (AYM40_07280), AYM40_16545, AYM40_21270, gltA (AYM40_22110), gltA (AYM40_27730); 2-methylcitrate synthase: AYM40_22065, AYM40_23135, AYM40_32930.
2) Citrate => Isocitrate. Citrate <=> cis-Aconitate + H2O (R01325, EC 4.2.1.3). Catalysed by aconitate hydratase: acnA (AYM40_22050). Then: Isocitrate <=> cis-Aconitate + H2O (R01900, EC 4.2.1.3). Catalysed by aconitate hydratase: acnA. Alternatively: Citrate <=> Isocitrate (R01324, EC 4.2.1.3). Catalysed by aconitate hydratase: acnA.
3) Isocitrate => 2-Oxoglutarate. Isocitrate + NADP+ <=> Oxalosuccinate + NADPH + H+ (R01899, EC 1.1.1.42). Catalysed by isocitrate dehydrogenase: AYM40_07105, AYM40_16475, AYM40_22720. Then: Oxalosuccinate <=> 2-Oxoglutarate + CO2 (R00268, EC 1.1.1.42). Catalysed by isocitrate dehydrogenase: AYM40_07105, AYM40_16475, AYM40_22720. Alternatively: Isocitrate + NADP+ <=> 2-Oxoglutarate + CO2 + NADPH + H+ (R00267, EC 1.1.1.42). Catalysed by isocitrate dehydrogenase: AYM40_07105, AYM40_16475, AYM40_22720.
4) 2-Oxoglutarate + Enzyme N6-(lipoyl)lysine => [Dihydrolipoyllysine-residue succinyltransferase] S-succinyldihydrolipoyllysine. 2-Oxoglutarate + Thiamin diphosphate <=> 3-Carboxy-1-hydroxypropyl-ThPP + CO2 (R00621, EC 1.2.4.2). Catalysed by 2-oxoglutarate dehydrogenase E1 component: sucA (AYM40_08080). Then: 3-Carboxy-1-hydroxypropyl-ThPP + Enzyme N6-(lipoyl)lysine <=> [Dihydrolipoyllysine-residue succinyltransferase] S-succinyldihydrolipoyllysine + Thiamin diphosphate (R03316, EC 1.2.4.2). Catalysed by 2-oxoglutarate dehydrogenase E1 component: sucA. Alternatively: 2-Oxoglutarate + Enzyme N6-(lipoyl)lysine <=> [Dihydrolipoyllysine-residue succinyltransferase] S-succinyldihydrolipoyllysine + CO2 (R01700, EC 1.2.4.2). Catalysed by 2-oxoglutarate dehydrogenase E1 component: sucA.
5) [Dihydrolipoyllysine-residue succinyltransferase] S-succinyldihydrolipoyllysine => Succinyl-CoA + Enzyme N6-(dihydrolipoyl)lysine. Succinyl-CoA + Enzyme N6-(dihydrolipoyl)lysine <=> CoA + [Dihydrolipoyllysine-residue succinyltransferase] S-succinyldihydrolipoyllysine (R02570, EC 2.3.1.61). Catalysed by 2-oxoglutarate dehydrogenase E2 component (dihydrolipoamide succinyltransferase): AYM40_08085.
6) Enzyme N6-(dihydrolipoyl)lysine => Enzyme N6-(lipoyl)lysine. Enzyme N6-(dihydrolipoyl)lysine + NAD+ <=> Enzyme N6-(lipoyl)lysine + NADH + H+ (R07618, EC 1.8.1.4). Catalysed by dihydrolipoyl dehydrogenase: AYM40_08090, AYM40_13420, AYM40_30480.
7) Succinyl-CoA <=> Succinate. ATP + Succinate + CoA <=> ADP + Orthophosphate + Succinyl-CoA (R00405, EC 6.2.1.5). Catalysed by succinyl-CoA synthetase alpha subunit: AYM40_17170; succinyl-CoA synthetase beta subunit: sucC (AYM40_17175). Alternatively: Succinyl-CoA + Acetate <=> Acetyl-CoA + Succinate (R10343, EC 2.8.3.18). Catalysed by succinyl-CoA:acetate CoA-transferase: AYM40_07390, AYM40_24140, AYM40_25010, AYM40_26425, AYM40_29895.
8) Succinate <=> Fumarate. Quinone + Succinate <=> Hydroquinone + Fumarate (R02164, EC 1.3.5.1). Catalysed by succinate dehydrogenase flavoprotein subunit: AYM40_22095; succinate dehydrogenase iron-sulfur subunit: sdhB (AYM40_22100); succinate dehydrogenase cytochrome b subunit: AYM40_22085; succinate dehydrogenase membrane anchor subunit: AYM40_22090.
9) Fumarate <=> (S)-Malate. (S)-Malate <=> Fumarate + H2O (R01082, EC 4.2.1.2). Catalysed by fumarate hydratase, class I: AYM40_05545; fumarate hydratase, class II: AYM40_14865.
10) (S)-Malate => Oxaloacetate. (S)-Malate + NAD+ <=> Oxaloacetate + NADH + H+ (R00342, EC 1.1.1.37). Catalysed by malate dehydrogenase: AYM40_22075. Alternatively: (S)-Malate + Quinone <=> Oxaloacetate + Hydroquinone (R00361, EC 1.1.5.4). Catalysed by malate dehydrogenase (quinone): AYM40_07045.

Methylcitrate cycle (module M00982, complete in this genome)
1) Oxaloacetate + Propanoyl-CoA <=> 2-Methylcitrate. 2-Methylcitrate + CoA <=> Propanoyl-CoA + Oxaloacetate + H2O (R00931, EC 2.3.3.5). Catalysed by 2-methylcitrate synthase: AYM40_22065, AYM40_23135, AYM40_32930.
2) 2-Methylcitrate => 2-Methyl-trans-aconitate. 2-Methylcitrate <=> 2-Methyl-trans-aconitate + H2O (R11263, EC 4.2.1.117). Catalysed by 2-methylcitrate dehydratase (2-methyl-trans-aconitate forming): AYM40_32925.
3) 2-Methyl-trans-aconitate <=> (Z)-But-2-ene-1,2,3-tricarboxylate (R11264, EC 5.3.3.-). Catalysed by 2-methylaconitate isomerase: AYM40_32920.
* Alternative to steps 2-3: 2-Methylcitrate => (Z)-But-2-ene-1,2,3-tricarboxylate. 2-Methylcitrate <=> (Z)-But-2-ene-1,2,3-tricarboxylate + H2O (R04424, EC 4.2.1.79). Catalysed by 2-methylcitrate dehydratase: prpD (AYM40_22055).
4) (Z)-But-2-ene-1,2,3-tricarboxylate <=> (2S,3R)-3-Hydroxybutane-1,2,3-tricarboxylate. (2S,3R)-3-Hydroxybutane-1,2,3-tricarboxylate <=> (Z)-But-2-ene-1,2,3-tricarboxylate + H2O (R04425, EC 4.2.1.99). Catalysed by aconitate hydratase A / 2-methylisocitrate dehydratase: acnA.
5) (2S,3R)-3-Hydroxybutane-1,2,3-tricarboxylate <=> Succinate. (2S,3R)-3-Hydroxybutane-1,2,3-tricarboxylate <=> Pyruvate + Succinate (R00409, EC 4.1.3.30). Catalysed by isocitrate/methylisocitrate lyase: AYM40_12870, AYM40_33645.
6) Succinate <=> Fumarate. Reaction R02164 (AYM40_22095, sdhB, AYM40_22085, AYM40_22090), as in step 8 of module M00009.
7) Fumarate <=> (S)-Malate. Reaction R01082 (AYM40_05545, AYM40_14865), as in step 9 of module M00009.
8) (S)-Malate => Oxaloacetate. Reaction R00342 (AYM40_22075), as in step 10 of module M00009. Alternatively: Reaction R00361 (AYM40_07045), as in step 10 of module M00009.

Glyoxylate cycle (module M00012, complete in this genome)
1) Acetyl-CoA + Oxaloacetate <=> Citrate. Reaction R00351 (gltA, AYM40_16545, AYM40_21270, AYM40_22065, AYM40_23135, AYM40_32930), as in step 1 of module M00009.
2) Citrate => cis-Aconitate. Reaction R01325 (acnA), as in step 2 of module M00009.
3) cis-Aconitate => Isocitrate. Reaction R01900 (acnA), as in step 2 of module M00009.
4) Isocitrate => Glyoxylate. Isocitrate <=> Succinate + Glyoxylate (R00479, EC 4.1.3.1). Catalysed by isocitrate/methylisocitrate lyase: AYM40_12870, AYM40_33645.
5) Acetyl-CoA + Glyoxylate <=> (S)-Malate. (S)-Malate + CoA <=> Acetyl-CoA + H2O + Glyoxylate (R00472, EC 2.3.3.9). Catalysed by malate synthase: AYM40_10750, AYM40_12890.
6) (S)-Malate <=> Oxaloacetate. Reaction R00342 (AYM40_22075), as in step 10 of module M00009.

Entner-Doudoroff pathway, glucose-6P => glyceraldehyde-3P + pyruvate (module M00008, complete in this genome)
1) beta-D-Glucose 6-phosphate => D-Glucono-1,5-lactone 6-phosphate. Reaction R02736 (AYM40_03900, AYM40_24635, AYM40_34810), as in step 1 of module M00004.
2) D-Glucono-1,5-lactone 6-phosphate => 6-Phospho-D-gluconate. Reaction R02035 (AYM40_03895, AYM40_04510), as in step 2 of module M00004.
3) 6-Phospho-D-gluconate => 2-Dehydro-3-deoxy-6-phospho-D-gluconate. 6-Phospho-D-gluconate <=> 2-Dehydro-3-deoxy-6-phospho-D-gluconate + H2O (R02036, EC 4.2.1.12). Catalysed by phosphogluconate dehydratase: AYM40_17580.
4) 2-Dehydro-3-deoxy-6-phospho-D-gluconate <=> D-Glyceraldehyde 3-phosphate + Pyruvate (R05605, EC 4.1.2.14). Catalysed by 2-dehydro-3-deoxyphosphogluconate aldolase / (4S)-4-hydroxy-2-oxoglutarate aldolase: AYM40_17575.

Glycine cleavage system (module M00621, complete in this genome)
1) Glycine + Lipoylprotein <=> [Protein]-S8-aminomethyldihydrolipoyllysine + CO2 (R03425, EC 1.4.4.2). Catalysed by glycine cleavage system P protein (glycine dehydrogenase): AYM40_19935.
2) [Protein]-S8-aminomethyldihydrolipoyllysine + Tetrahydrofolate <=> Dihydrolipoylprotein + 5,10-Methylenetetrahydrofolate + Ammonia (R04125, EC 2.1.2.10). Catalysed by glycine cleavage system T protein (aminomethyltransferase): AYM40_12350, AYM40_12370, AYM40_19925.
3) Dihydrolipoylprotein => Lipoylprotein. Dihydrolipoylprotein + NAD+ <=> Lipoylprotein + NADH + H+ (R03815, EC 1.8.1.4). Catalysed by dihydrolipoyl dehydrogenase: AYM40_08090, AYM40_13420, AYM40_30480.
4) From the substrate of step 2: Glycine + Tetrahydrofolate => Ammonia + 5,10-Methylenetetrahydrofolate. Glycine + Tetrahydrofolate + NAD+ <=> 5,10-Methylenetetrahydrofolate + Ammonia + CO2 + NADH + H+ (R01221, EC 1.4.1.27). Catalysed by glycine cleavage system P protein (glycine dehydrogenase): AYM40_19935; dihydrolipoyl dehydrogenase: AYM40_08090, AYM40_13420, AYM40_30480; glycine cleavage system T protein (aminomethyltransferase): AYM40_12350, AYM40_12370, AYM40_19925; glycine cleavage system H protein: AYM40_19930.

Serine biosynthesis, glycerate-3P => serine (module M00020, complete in this genome)
1) 3-Phospho-D-glycerate => 3-Phosphonooxypyruvate. 3-Phospho-D-glycerate + NAD+ <=> 3-Phosphonooxypyruvate + NADH + H+ (R01513, EC 1.1.1.95). Catalysed by D-3-phosphoglycerate dehydrogenase / 2-oxoglutarate reductase: AYM40_00250.
2) 3-Phosphonooxypyruvate => O-Phospho-L-serine. O-Phospho-L-serine + 2-Oxoglutarate <=> 3-Phosphonooxypyruvate + L-Glutamate (R04173, EC 2.6.1.52). Catalysed by phosphoserine aminotransferase: AYM40_15160, AYM40_19765.
3) O-Phospho-L-serine => L-Serine. O-Phospho-L-serine + H2O <=> L-Serine + Orthophosphate (R00582, EC 3.1.3.3). Catalysed by phosphoserine phosphatase: AYM40_11290.

Phosphate acetyltransferase-acetate kinase pathway, acetyl-CoA => acetate (module M00579, complete in this genome)
1) Acetyl-CoA <=> Acetyl phosphate. Acetyl-CoA + Orthophosphate <=> CoA + Acetyl phosphate (R00230, EC 2.3.1.8). Catalysed by phosphate acetyltransferase: AYM40_36435.
2) Acetyl phosphate <=> Acetate. ATP + Acetate <=> ADP + Acetyl phosphate (R00315, EC 2.7.2.1). Catalysed by acetate kinase: AYM40_23925, AYM40_36440.

Reductive pentose phosphate cycle (Calvin cycle) (module M00165, partly present)
1) CO2 + D-Ribulose 1,5-bisphosphate => 3-Phospho-D-glycerate. Reaction R00024. No gene is listed for this step.
2) 3-Phospho-D-glycerate <=> 3-Phospho-D-glyceroyl phosphate. Reaction R01512 (AYM40_17040), as in step 7 of module M00001.
3) 3-Phospho-D-glyceroyl phosphate <=> D-Glyceraldehyde 3-phosphate. Reaction R01061 (gapA), as in step 6 of module M00001.
4) D-Glyceraldehyde 3-phosphate <=> Glycerone phosphate. Reaction R01015 (AYM40_05170), as in step 5 of module M00001.
5) D-Glyceraldehyde 3-phosphate + Glycerone phosphate <=> D-Fructose 1,6-bisphosphate. Reaction R01068 (AYM40_34540, AYM40_17030), as in step 4 of module M00001.
6) D-Fructose 1,6-bisphosphate => D-Fructose 6-phosphate. D-Fructose 1,6-bisphosphate + H2O <=> D-Fructose 6-phosphate + Orthophosphate (R00762, EC 3.1.3.11). Catalysed by fructose-1,6-bisphosphatase I: AYM40_15440.
7) D-Fructose 6-phosphate + D-Glyceraldehyde 3-phosphate <=> D-Erythrose 4-phosphate + D-Xylulose 5-phosphate. Reaction R01067 (AYM40_03160, AYM40_03165, AYM40_04755, AYM40_04760, AYM40_17670, AYM40_27045, AYM40_34245, AYM40_34265, AYM40_34270), as in step 8 of module M00004.
8) D-Erythrose 4-phosphate + Glycerone phosphate => Sedoheptulose 1,7-bisphosphate. Sedoheptulose 1,7-bisphosphate <=> Glycerone phosphate + D-Erythrose 4-phosphate (R01829, EC 4.1.2.13). Catalysed by fructose-bisphosphate aldolase, class I: AYM40_34540; fructose-bisphosphate aldolase, class II: AYM40_17030.
9) From the product of step 7: D-Erythrose 4-phosphate + D-Fructose 6-phosphate <=> Sedoheptulose 7-phosphate + D-Glyceraldehyde 3-phosphate. Reaction R08575 (AYM40_04445), as in step 7 of module M00004.
10) From the product of step 8: Sedoheptulose 1,7-bisphosphate => Sedoheptulose 7-phosphate. Reaction R01845. No gene is listed for this step.
11) Sedoheptulose 7-phosphate + D-Glyceraldehyde 3-phosphate <=> D-Ribose 5-phosphate + D-Xylulose 5-phosphate. Reaction R01641 (AYM40_03160, AYM40_03165, AYM40_04755, AYM40_04760, AYM40_17670, AYM40_27045, AYM40_34245, AYM40_34265, AYM40_34270), as in step 6 of module M00004.
12) D-Ribose 5-phosphate <=> D-Ribulose 5-phosphate. Reaction R01056 (AYM40_11780), as in step 5 of module M00004.
13) From the product of step 11: D-Xylulose 5-phosphate <=> D-Ribulose 5-phosphate. Reaction R01529 (AYM40_18265), as in step 4 of module M00004.
14) D-Ribulose 5-phosphate => D-Ribulose 1,5-bisphosphate. Reaction R01523. No gene is listed for this step.

Photorespiration (module M00532, partly present)
1) D-Ribulose 1,5-bisphosphate => 2-Phosphoglycolate + 3-Phospho-D-glycerate. Reaction R03140. No gene is listed for this step.
2) 2-Phosphoglycolate => Glycolate. Reaction R01334. No gene is listed for this step.
3) Glycolate + Oxygen => Glyoxylate + Hydrogen peroxide. Reaction R00475. No gene is listed for this step.
4) Hydrogen peroxide => Oxygen. 2 Hydrogen peroxide <=> Oxygen + 2 H2O (R00009, EC 1.11.1.6). Catalysed by catalase: AYM40_02325.
5) From the product of step 3: Glyoxylate + L-Glutamate => 2-Oxoglutarate + Glycine. Glycine + 2-Oxoglutarate <=> Glyoxylate + L-Glutamate (R00372, EC 2.6.1.44). Catalysed by alanine-glyoxylate transaminase / serine-glyoxylate transaminase / serine-pyruvate transaminase: AYM40_20590.
* Alternative to step 5: Glyoxylate => Glycine. L-Alanine + Glyoxylate <=> Pyruvate + Glycine (R00369, EC 2.6.1.44). Catalysed by alanine-glyoxylate transaminase / serine-glyoxylate transaminase / serine-pyruvate transaminase: AYM40_20590.
6) Glycine => L-Serine. 5,10-Methylenetetrahydrofolate + Glycine + H2O <=> Tetrahydrofolate + L-Serine (R00945, EC 2.1.2.1). Catalysed by glycine hydroxymethyltransferase: glyA (AYM40_02620), glyA (AYM40_25825).
7) L-Serine + Glyoxylate <=> Hydroxypyruvate + Glycine (R00588, EC 2.6.1.45). Catalysed by alanine-glyoxylate transaminase / serine-glyoxylate transaminase / serine-pyruvate transaminase: AYM40_20590.
8) Hydroxypyruvate => D-Glycerate. D-Glycerate + NAD+ <=> Hydroxypyruvate + NADH + H+ (R01388, EC 1.1.1.29). Catalysed by glycerate dehydrogenase: AYM40_34240.
9) D-Glycerate => 3-Phospho-D-glycerate. Reaction R01514. No gene is listed for this step.
10) From the product of step 7: Glycine => Ammonia. Reaction R01221 (AYM40_19935, AYM40_08090, AYM40_13420, AYM40_30480, AYM40_12350, AYM40_12370, AYM40_19925, AYM40_19930), as in step 4 of module M00621.

C4-dicarboxylic acid cycle, NADP - malic enzyme type (module M00172, partly present)
1) Phosphoenolpyruvate => Oxaloacetate. Orthophosphate + Oxaloacetate <=> H2O + Phosphoenolpyruvate + CO2 (R00345, EC 4.1.1.31). Catalysed by phosphoenolpyruvate carboxylase: AYM40_04060.
2) Oxaloacetate <=> (S)-Malate. Reaction R00343. No gene is listed for this step.
3) (S)-Malate <=> Pyruvate + CO2. (S)-Malate + NADP+ <=> Pyruvate + CO2 + NADPH + H+ (R00216, EC 1.1.1.40). Catalysed by malate dehydrogenase (oxaloacetate-decarboxylating)(NADP+): AYM40_17700, AYM40_19125.
4) Pyruvate => Phosphoenolpyruvate. Reaction R00206. No gene is listed for this step.

Further reactions
* Acetyl-CoA => Malonyl-CoA. ATP + Acetyl-CoA + HCO3- <=> ADP + Orthophosphate + Malonyl-CoA (R00742, EC 6.4.1.2). Catalysed by acetyl-CoA carboxylase, biotin carboxylase subunit: AYM40_17820; acetyl-CoA carboxylase carboxyl transferase subunit alpha: AYM40_13000; acetyl-CoA carboxylase carboxyl transferase subunit beta: AYM40_22175; acetyl-CoA carboxylase biotin carboxyl carrier protein: AYM40_17815.
* (R)-Methylmalonyl-CoA <=> Succinyl-CoA (R00833, EC 5.4.99.2). Catalysed by methylmalonyl-CoA mutase: AYM40_25340.
* Crotonoyl-CoA <=> (S)-3-Hydroxybutanoyl-CoA. (S)-3-Hydroxybutanoyl-CoA <=> Crotonoyl-CoA + H2O (R03026, EC 4.2.1.150). Catalysed by short-chain-enoyl-CoA hydratase: AYM40_07005.
* (S)-3-Hydroxybutanoyl-CoA <=> Acetoacetyl-CoA. (S)-3-Hydroxybutanoyl-CoA + NAD+ <=> Acetoacetyl-CoA + NADH + H+ (R01975, EC 1.1.1.35). Catalysed by 3-hydroxyacyl-CoA dehydrogenase: AYM40_02030, AYM40_10980, AYM40_13895, AYM40_26345.
* Acetoacetyl-CoA <=> Acetyl-CoA. 2 Acetyl-CoA <=> CoA + Acetoacetyl-CoA (R00238, EC 2.3.1.9). Catalysed by acetyl-CoA C-acetyltransferase: AYM40_01020, AYM40_08250, AYM40_10975, AYM40_11310, AYM40_11335, AYM40_23215, AYM40_23240, AYM40_26340, AYM40_26580, AYM40_27610, AYM40_31690.
* Pyruvate => Phosphoenolpyruvate. ATP + Pyruvate + H2O <=> AMP + Phosphoenolpyruvate + Orthophosphate (R00199, EC 2.7.9.2). Catalysed by pyruvate, water dikinase: AYM40_12635, AYM40_35745.
* Acetoacetyl-CoA <=> (R)-3-Hydroxybutanoyl-CoA. (R)-3-Hydroxybutanoyl-CoA + NADP+ <=> Acetoacetyl-CoA + NADPH + H+ (R01977, EC 1.1.1.36). Catalysed by acetoacetyl-CoA reductase: AYM40_10190, AYM40_11330, AYM40_21615, AYM40_25325, AYM40_27545, AYM40_30620, AYM40_30710, AYM40_36530.
* (R)-3-Hydroxybutanoyl-CoA <=> Crotonoyl-CoA. (R)-3-Hydroxybutanoyl-CoA <=> Crotonoyl-CoA + H2O (R03027, EC 4.2.1.55). Catalysed by 3-hydroxybutyryl-CoA dehydratase: AYM40_05770, AYM40_05775.
* Acetate => Acetyl-CoA. ATP + Acetate + CoA <=> AMP + Diphosphate + Acetyl-CoA (R00235, EC 6.2.1.1). Catalysed by acetyl-CoA synthetase: AYM40_05675, AYM40_10310, AYM40_27855, AYM40_28435, AYM40_32775, AYM40_36710.
* 10-Formyltetrahydrofolate => 5,10-Methenyltetrahydrofolate. 5,10-Methenyltetrahydrofolate + H2O <=> 10-Formyltetrahydrofolate + H+ (R01655, EC 3.5.4.9). Catalysed by methylenetetrahydrofolate dehydrogenase (NADP+) / methenyltetrahydrofolate cyclohydrolase: AYM40_13455.
* 5,10-Methenyltetrahydrofolate => 5,10-Methylenetetrahydrofolate. 5,10-Methylenetetrahydrofolate + NADP+ <=> 5,10-Methenyltetrahydrofolate + NADPH (R01220, EC 1.5.1.5). Catalysed by methylenetetrahydrofolate dehydrogenase (NADP+) / methenyltetrahydrofolate cyclohydrolase: AYM40_13455.
* 5,10-Methylenetetrahydrofolate => 5-Methyltetrahydrofolate. 5-Methyltetrahydrofolate + NAD+ <=> 5,10-Methylenetetrahydrofolate + NADH + H+ (R07168, EC 1.5.1.54). Catalysed by methylenetetrahydrofolate reductase (NADH): AYM40_19385.
* Propanoyl-CoA => Propenoyl-CoA. Electron-transferring flavoprotein + Propanoyl-CoA <=> Reduced electron-transferring flavoprotein + Propenoyl-CoA (R04432, EC 1.3.8.1). Catalysed by butyryl-CoA dehydrogenase: AYM40_01010.
* 3-Oxopropanoate => Acetyl-CoA. 3-Oxopropanoate + CoA + NAD+ <=> Acetyl-CoA + CO2 + NADH + H+ (R00705, EC 1.2.1.18, 1.2.1.27). Catalysed by malonate-semialdehyde dehydrogenase (acetylating) / methylmalonate-semialdehyde dehydrogenase: AYM40_20155, AYM40_23825, AYM40_27850.
* 3-Oxopropanoate => Acetyl-CoA. 3-Oxopropanoate + CoA + NADP+ <=> Acetyl-CoA + CO2 + NADPH + H+ (R00706, EC 1.2.1.18). Catalysed by malonate-semialdehyde dehydrogenase (acetylating) / methylmalonate-semialdehyde dehydrogenase: AYM40_20155, AYM40_23825, AYM40_27850.
* 2-Dehydro-3-deoxy-D-gluconate => 2-Dehydro-3-deoxy-6-phospho-D-gluconate. ATP + 2-Dehydro-3-deoxy-D-gluconate <=> ADP + 2-Dehydro-3-deoxy-6-phospho-D-gluconate (R01541, EC 2.7.1.45). Catalysed by 2-dehydro-3-deoxygluconokinase: AYM40_08975.
* Glycerone => Glycerone phosphate. ATP + Glycerone <=> ADP + Glycerone phosphate (R01011, EC 2.7.1.29). Catalysed by triose/dihydroxyacetone kinase / FAD-AMP lyase (cyclizing): AYM40_33185.
* L-Serine => O-Acetyl-L-serine. L-Serine + Acetyl-CoA <=> O-Acetyl-L-serine + CoA (R00586, EC 2.3.1.30). Catalysed by serine O-acetyltransferase: AYM40_13040, AYM40_23405.
* D-Ribose 5-phosphate <=> 5-Phospho-alpha-D-ribose 1-diphosphate. ATP + D-Ribose 5-phosphate <=> AMP + 5-Phospho-alpha-D-ribose 1-diphosphate (R01049, EC 2.7.6.1). Catalysed by ribose-phosphate pyrophosphokinase: AYM40_01660.
* 2-Oxoglutarate <=> L-Glutamate. L-Glutamate + NADP+ + H2O <=> 2-Oxoglutarate + Ammonia + NADPH + H+ (R00248, EC 1.4.1.3). Catalysed by glutamate dehydrogenase (NAD(P)+): AYM40_17535.
* Pyruvate => Acetyl-CoA. Pyruvate + CoA + NAD+ <=> Acetyl-CoA + CO2 + NADH + H+ (R00209, EC 1.2.1.104). Catalysed by pyruvate dehydrogenase E1 component: aceE (AYM40_13430); dihydrolipoyl dehydrogenase: AYM40_08090, AYM40_13420, AYM40_30480; pyruvate dehydrogenase E2 component (dihydrolipoyllysine-residue acetyltransferase): AYM40_13425.
* Crotonoyl-CoA => Butanoyl-CoA. Butanoyl-CoA + NAD+ <=> Crotonoyl-CoA + NADH + H+ (R01171, EC 1.3.1.44). Catalysed by enoyl-[acyl-carrier protein] reductase / trans-2-enoyl-CoA reductase (NAD+): AYM40_10645.
* Butanoyl-CoA => Crotonoyl-CoA. Butanoyl-CoA + FAD <=> FADH2 + Crotonoyl-CoA (R01175, EC 1.3.8.1). Catalysed by butyryl-CoA dehydrogenase: AYM40_01010.
* (S)-3-Hydroxybutanoyl-CoA <=> Acetoacetyl-CoA. (S)-3-Hydroxybutanoyl-CoA + NADP+ <=> Acetoacetyl-CoA + NADPH + H+ (R01976, EC 1.1.1.157). Catalysed by 3-hydroxybutyryl-CoA dehydrogenase: AYM40_05320, AYM40_12470, AYM40_21915, AYM40_24930, AYM40_26160.
* 2-Oxoglutarate => Succinyl-CoA. 2-Oxoglutarate + CoA + NAD+ <=> Succinyl-CoA + CO2 + NADH + H+ (R08549, EC 1.2.1.105). Catalysed by 2-oxoglutarate dehydrogenase E1 component: sucA; dihydrolipoyl dehydrogenase: AYM40_08090, AYM40_13420, AYM40_30480; 2-oxoglutarate dehydrogenase E2 component (dihydrolipoamide succinyltransferase): AYM40_08085.
* alpha-D-Glucose 6-phosphate <=> beta-D-Fructose 6-phosphate (R02740, EC 5.3.1.9). Catalysed by glucose-6-phosphate isomerase: AYM40_11030.
* L-Serine => Ammonia + Pyruvate. L-Serine <=> Pyruvate + Ammonia (R00220, EC 4.3.1.17, 4.3.1.19). Catalysed by L-serine dehydratase: AYM40_19945, AYM40_25745; threonine dehydratase: AYM40_01950, AYM40_09165, AYM40_11215, AYM40_32525.
* Ammonia => Carbamoyl phosphate. ATP + Ammonia + HCO3- <=> ADP + Carbamoyl phosphate + H2O (R00150, EC 2.7.2.2). Catalysed by carbamate kinase: AYM40_36635.
* Formate => CO2. Formate + NAD+ <=> H+ + CO2 + NADH (R00519, EC 1.17.1.9). Catalysed by formate dehydrogenase major subunit: AYM40_15230, AYM40_29940, AYM40_29945, AYM40_30120, AYM40_30125; formate dehydrogenase iron-sulfur subunit: AYM40_15225, AYM40_29935, AYM40_30130; formate dehydrogenase subunit gamma: AYM40_15220, AYM40_29930, AYM40_30135.
* D-Gluconic acid => 6-Phospho-D-gluconate. ATP + D-Gluconic acid <=> ADP + 6-Phospho-D-gluconate (R01737, EC 2.7.1.12). Catalysed by gluconokinase: AYM40_17565.
* Formaldehyde => Formate. S-Formylglutathione + H2O <=> Formate + Glutathione (R00527, EC 3.1.2.12). Catalysed by S-formylglutathione hydrolase: AYM40_16920.
* Formaldehyde => Formate. Formaldehyde + NAD+ + H2O <=> Formate + NADH + H+ (R00604, EC 1.2.1.46). Catalysed by glutathione-independent formaldehyde dehydrogenase: AYM40_25815.
* Formaldehyde => Formate. S-(Hydroxymethyl)glutathione + NAD+ <=> S-Formylglutathione + NADH + H+ (R06983, EC 1.1.1.284). Catalysed by S-(hydroxymethyl)glutathione dehydrogenase / alcohol dehydrogenase: AYM40_16925.
* Formaldehyde => 5,10-Methylenetetrahydromethanopterin. 5,6,7,8-Tetrahydromethanopterin + Formaldehyde <=> 5,10-Methylenetetrahydromethanopterin + H2O (R08058, EC 4.2.1.147). Catalysed by 5,6,7,8-tetrahydromethanopterin hydro-lyase: AYM40_21715.
* D-Glucono-1,5-lactone => D-Gluconic acid. D-Glucono-1,5-lactone + H2O <=> D-Gluconic acid (R01519, EC 3.1.1.17). Catalysed by gluconolactonase: AYM40_23365.

Modules complete in this genome
* Serine biosynthesis, glycerate-3P => serine (M00020)
* Citrate cycle, first carbon oxidation, oxaloacetate => 2-oxoglutarate (M00010)
* Citrate cycle, second carbon oxidation, 2-oxoglutarate => oxaloacetate (M00011)
* Glyoxylate cycle (M00012)
* Glycolysis, core module involving three-carbon compounds (M00002)
* Pentose phosphate pathway (Pentose phosphate cycle) (M00004)
* PRPP biosynthesis, ribose-5P => PRPP (M00005)
* Pentose phosphate pathway, oxidative phase, glucose-6P => ribulose-5P (M00006)
* Glycolysis (Embden-Meyerhof pathway), glucose => pyruvate (M00001)
* Pentose phosphate pathway, non-oxidative phase, fructose-6P => ribose-5P (M00007)
* Entner-Doudoroff pathway, glucose-6P => glyceraldehyde-3P + pyruvate (M00008)
* Citrate cycle (TCA cycle, Krebs cycle) (M00009)
* Glycine cleavage system (M00621)
* Phosphate acetyltransferase-acetate kinase pathway, acetyl-CoA => acetate (M00579)
* CAM (Crassulacean acid metabolism), dark (M00168)
* Pyruvate oxidation, pyruvate => acetyl-CoA (M00307)
* Methylcitrate cycle (M00982)
